Cardiolipin Biosynthesis CL(18:2(9Z,12Z)/20:3(11Z,14Z,17Z)/18:1(9Z)/22:6(4Z,7Z,10Z,13Z,16Z,19Z)) (SMP0248092, PW249855)

Organism: Homo sapiens
Category: Metabolite Pathway / Metabolic

Summary:
Cardiolipin (CL) is an important component of the inner mitochondrial membrane where it constitutes about 20% of the total lipid composition. It is essential for the optimal function of numerous enzymes that are involved in mitochondrial energy metabolism (Wikipedia). Cardiolipin biosynthesis occurs mainly in the mitochondria, but there also exists an alternative synthesis route for CDP-diacylglycerol that takes place in the endoplasmic reticulum. This second route may supplement this pathway. All membrane-localized enzymes are coloured dark green in the image. First, dihydroxyacetone phosphate (or glycerone phosphate) from glycolysis is used by the cytosolic enzyme glycerol-3-phosphate dehydrogenase [NAD(+)] to synthesize sn-glycerol 3-phosphate. Second, the mitochondrial outer membrane enzyme glycerol-3-phosphate acyltransferase esterifies an acyl-group to the sn-1 position of sn-glycerol 3-phosphate to form 1-acyl-sn-glycerol 3-phosphate (lysophosphatidic acid or LPA). Third, the enzyme 1-acyl-sn-glycerol-3-phosphate acyltransferase converts LPA into phosphatidic acid (PA or 1,2-diacyl-sn-glycerol 3-phosphate) by esterifying an acyl-group to the sn-2 position of the glycerol backbone. PA is then transferred to the inner mitochondrial membrane to continue cardiolipin synthesis. Fourth, magnesium-dependent phosphatidate cytidylyltransferase catalyzes the conversion of PA into CDP-diacylglycerol. Fifth, CDP-diacylglycerol--glycerol-3-phosphate 3-phosphatidyltransferase synthesizes phosphatidylglycerophosphate (PGP). Sixth, phosphatidylglycerophosphatase and protein-tyrosine phosphatase dephosphorylates PGP to form phosphatidylglycerol (PG). Last, cardiolipin synthase catalyzes the synthesis of cardiolipin by transferring a phosphatidyl group from a second CDP-diacylglycerol to PG. It requires a divalent metal cation cofactor.

Reactions among these elements:
1. Dihydroxyacetone phosphate + NADH => Glycerol 3-phosphate + NAD; catalysed by Glycerol-3-phosphate dehydrogenase [NAD(+)], cytoplasmic (GPD1)
2. Linoleoyl-CoA + Glycerol 3-phosphate => Coenzyme A + LysoPA(18:2(9Z,12Z)/0:0); catalysed by Glycerol-3-phosphate acyltransferase (GPAM), glycerol-3-phosphate acyltransferase

Proteins:
Glycerol-3-phosphate dehydrogenase [NAD(+)], cytoplasmic (GPD1, P21695); 1-Acyl-sn-glycerol-3-phosphate acyltransferase epsilon (AGPAT5, Q9NUQ2); Phosphatidate cytidylyltransferase 2 (CDS2, O95674); CDP-diacylglycerol--glycerol-3-phosphate 3-phosphatidyltransferase, mitochondrial (PGS1, Q32NB8); Phosphatidylglycerophosphatase and protein-tyrosine phosphatase 1 (PTPMT1, Q8WUK0); Cardiolipin synthase (CRLS1, Q9UJA2); Glycerol-3-phosphate acyltransferase

Genes in the diagram:
GPAM

Metabolites:
CDP-DG(18:1(9Z)/22:6(4Z,7Z,10Z,13Z,16Z,19Z)); Coenzyme A; Cytidine monophosphate; Cytidine triphosphate; Dihydroxyacetone phosphate; Eicosatrienoyl-CoA; Glycerol 3-phosphate; Hydrogen Ion; Linoleoyl-CoA; LysoPA(18:2(9Z,12Z)/0:0); NAD; NADH; PG(16:0/16:0); Phosphate; Pyrophosphate; Water

References:
PMID 16678169, PMID 21173190, PMID 22409430, PMID 16460752, PMID 24549054, PMID 7772607, PMID 14702039, PMID 17974005